One subsystem of Model Exported from COBRA Toolbox (hongzhonglu/yeast_GEM_multi_omics_analysis), a genome-scale metabolic model of Saccharomyces cerevisiae S288C: 10 reactions and 6 genes.

1. thiamin diphosphatase
   2 H2O + TDP => H+ + 2 phosphate + thiamine  (cytoplasm)
   Genes: PHO3
   Note: MetaNetX ID curated (PR #220)

2. thiamin phosphatase
   H2O + TMP => phosphate + thiamine  (cytoplasm)
   Genes: PHO3

3. 4-amino-5-hydroxymethyl-2-methylpyrimidine synthetase
   5'-phosphoribosyl-5-aminoimidazole => 4-amino-5-hydroxymethyl-2-methylpyrimidine + glycolaldehyde + H+ + phosphate  (cytoplasm)
   Genes: THI5
   Note: model.S(601,2491) curated (PR #222)

4. hydroxymethylpyrimidine kinase (ATP)
   4-amino-5-hydroxymethyl-2-methylpyrimidine + ATP => 4-amino-2-methyl-5-phosphomethylpyrimidine + ADP + H+  (cytoplasm)
   Genes: THI20 or THI21 or THI22

5. phosphomethylpyrimidine kinase
   4-amino-2-methyl-5-phosphomethylpyrimidine + ATP => 4-amino-2-methyl-5-diphosphomethylpyrimidine + ADP  (cytoplasm)
   Genes: THI20 or THI21 or THI22

6. thiamine-phosphate diphosphorylase
   4-amino-2-methyl-5-diphosphomethylpyrimidine + 4-methyl-5-(2-phosphonooxyethyl)thiazole + H+ => diphosphate + TMP  (cytoplasm)
   Genes: THI6

7. thiamine-phosphate kinase
   ATP + TMP => ADP + TDP  (cytoplasm)

8. thiaminase
   H2O + thiamine => 4-amino-5-hydroxymethyl-2-methylpyrimidine + 5-(2-hydroxyethyl)-4-methylthiazole + H+  (cytoplasm)

9. thiazole phosphate synthesis (ribose 5-phosphate)
   H+ + L-cysteine + L-glycine + O-acetyl-L-homoserine + ribose-5-phosphate => 4-methyl-5-(2-phosphonooxyethyl)thiazole + acetate + ammonium + CO2 + gamma-aminobutyrate + 3 H2O + pyruvate  (cytoplasm)

10. thiazole phosphate synthesis (xylulose 5-phosphate)
   D-xylulose 5-phosphate + H+ + L-cysteine + L-glycine + O-acetyl-L-homoserine => 4-methyl-5-(2-phosphonooxyethyl)thiazole + acetate + ammonium + CO2 + gamma-aminobutyrate + 3 H2O + pyruvate  (cytoplasm)

Genes: THI20, THI21, THI22, PHO3, THI6, THI5

Subsystem: Thiamine metabolism